One subsystem of iUMNK88_1353 (pascalaldo/bigg_models_data), a genome-scale metabolic model of an organism or community that the file does not name: 20 reactions and 5 genes.

1. deoxyribose transport via diffusion extracellular to periplasm
   2-Deoxy-D-ribose [extracellular space] <=> 2-Deoxy-D-ribose [periplasm]
   Genes: UMNK88_275 or UMNK88_1782 or UMNK88_2764

2. 3 Phospho D glycerate transport via diffusion extracellular to periplasm
   3-Phospho-D-glycerate [extracellular space] <=> 3-Phospho-D-glycerate [periplasm]
   Genes: UMNK88_275 or UMNK88_1782 or UMNK88_2764

3. Salmochelin SX via diffusion extracellular to periplasm
   Salmochelin-SX [extracellular space] <=> Salmochelin-SX [periplasm]
   Genes: UMNK88_275 or UMNK88_1782 or UMNK88_2764

4. citrate transport via diffusion extracellular to periplasm
   Isocitrate [extracellular space] <=> Isocitrate [periplasm]
   Genes: UMNK88_275 or UMNK88_1782 or UMNK88_2764

5. L cystine transport via diffusion extracellular to periplasm
   L-Cystine [extracellular space] <=> L-Cystine [periplasm]
   Genes: UMNK88_275 or UMNK88_1782 or UMNK88_2764

6. Oxaloacetate transport via diffusion extracellular to periplasm, EC 5.3.2.2
   Oxaloacetate [extracellular space] <=> Oxaloacetate [periplasm]
   Genes: UMNK88_1782 or UMNK88_275 or UMNK88_2764

7. Tetrathionate transport via diffusion extracellular to periplasm
   Tetrathionate [extracellular space] <=> Tetrathionate [periplasm]
   Genes: UMNK88_275 or UMNK88_1782 or UMNK88_2764

8. D Tagatose transport via diffusion extracellular to periplasm
   D-Tagatose [extracellular space] <=> D-Tagatose [periplasm]
   Genes: UMNK88_275 or UMNK88_1782 or UMNK88_2764

9. cisaconitat transport via diffusion extracellular to periplasm
   cis-Aconitate [extracellular space] <=> cis-Aconitate [periplasm]
   Genes: UMNK88_275 or UMNK88_1782 or UMNK88_2764

10. Aminoimidazole riboside transport via diffusion extracellular to periplasm
   Aminoimidazole-riboside [extracellular space] <=> Aminoimidazole-riboside [periplasm]
   Genes: UMNK88_275 or UMNK88_1782 or UMNK88_2764

11. AEP transport via diffusion extracellular to periplasm
   2-Aminoethylphosphonate [extracellular space] <=> 2-Aminoethylphosphonate [periplasm]
   Genes: UMNK88_275 or UMNK88_1782 or UMNK88_2764

12. D Glycerate 2 phosphate transport via diffusion extracellular to periplasm
   D-Glycerate-2-phosphate [extracellular space] <=> D-Glycerate-2-phosphate [periplasm]
   Genes: UMNK88_275 or UMNK88_1782 or UMNK88_2764

13. Formamide transport via diffusion extracellular to periplasm
   Formamide [extracellular space] <=> Formamide [periplasm]
   Genes: UMNK88_275 or UMNK88_1782 or UMNK88_2764

14. cellobiose transport transport via diffusion extracellular to periplasm
   cellobiose [extracellular space] <=> Cellobiose [periplasm]
   Genes: UMNK88_275 or UMNK88_1082 or UMNK88_1782 or UMNK88_2764

15. cellobiose transport via permease
   Cellobiose [periplasm] => Cellobiose [cytosol]
   Genes: UMNK88_1955

16. raffinose transport transport via diffusion extracellular to periplasm
   Raffinose [extracellular space] <=> Raffinose [periplasm]
   Genes: UMNK88_275 or UMNK88_1082 or UMNK88_1782 or UMNK88_2764

17. 3 hydroxyphenylacetic acid transport via diffusion extracellular to periplasm
   3 Hydroxyphenylacetic acid [extracellular space] <=> 3 Hydroxyphenylacetic acid [periplasm]
   Genes: UMNK88_275 or UMNK88_1082 or UMNK88_1782 or UMNK88_2764

18. D Galactosamine transport transport via diffusion extracellular to periplasm
   D Galactosamine [extracellular space] <=> D Galactosamine [periplasm]
   Genes: UMNK88_275 or UMNK88_1082 or UMNK88_1782 or UMNK88_2764

19. Salicin transport transport via diffusion extracellular to periplasm
   Salicin [extracellular space] <=> Salicin [periplasm]
   Genes: UMNK88_275 or UMNK88_1082 or UMNK88_1782 or UMNK88_2764

20. Salicin transport via permease
   Salicin [periplasm] => Salicin [cytosol]
   Genes: UMNK88_1955

Genes: UMNK88_275, UMNK88_1782, UMNK88_2764, UMNK88_1082, UMNK88_1955

Subsystem: Transport Outer Membrane Porin